KBase model GCF_000511405.1: Terpenoid backbone biosynthesis
Organism: Paenibacillus larvae subsp. larvae DSM 25430
13 reactions and 13 genes.
The model file names no subsystems; reactions are grouped by the subsystem or pathway that their identifiers have in BiGG, VMH, KEGG or MetaCyc, so a group may be only a fragment of its pathway.

1. dimethyallyl diphosphate:NADP+ oxidoreductase (rxn04996_c0), EC 1.17.1.2
   NADPH + H+ + 1-Hydroxy-2-methyl-2-butenyl 4-diphosphate -> H2O + NADP + DMAPP  (cytosol)
   Genes: ERIC2_RS16785

2. Isopentenyl-diphosphate delta3-delta2-isomerase (rxn00830_c0), EC 5.3.3.2
   Isopentenyldiphosphate <-> DMAPP  (cytosol)
   Genes: ERIC2_RS06415

3. Dimethylallyl-diphosphate:isopentenyl-diphosphate (rxn01213_c0), EC 2.5.1.1
   Isopentenyldiphosphate + DMAPP -> PPi + H+ + Geranyldiphosphate  (cytosol)
   Genes: ERIC2_RS16475 and ERIC2_RS15695 and ERIC2_RS02545

4. Geranyl-diphosphate:isopentenyl-diphosphate geranyltrans-transferase (rxn01466_c0), EC 2.5.1.10
   Isopentenyldiphosphate + Geranyldiphosphate -> PPi + H+ + Farnesyldiphosphate  (cytosol)
   Genes: ERIC2_RS16475 and ERIC2_RS15695 and ERIC2_RS02545

5. trans,trans-Farnesyl-diphosphate:isopentenyl-diphosphate farnesyltranstransferase (rxn01486_c0), EC 2.5.1.29
   Isopentenyldiphosphate + Farnesyldiphosphate -> PPi + H+ + Geranylgeranyl diphosphate  (cytosol)
   Genes: ERIC2_RS16475 or ERIC2_RS02545 or ERIC2_RS06535 or (ERIC2_RS02410 and ERIC2_RS06510)

6. Undecaprenyl diphosphate synthase (rxn09345_c0), EC 2.5.1.31
   8 Isopentenyldiphosphate + Farnesyldiphosphate <-> 8 PPi + 8 H+ + Bactoprenyl diphosphate  (cytosol)
   Genes: ERIC2_RS10130

7. 1-Deoxy-D-xylulose-5-phosphate isomeroreductase (rxn03958_c0), EC 1.1.1.267
   NADP + 2-C-methyl-D-erythritol4-phosphate <-> NADPH + H+ + 1-deoxy-D-xylulose5-phosphate  (cytosol)
   Genes: ERIC2_RS10120

8. 1-hydroxy-2-methyl-2-(E)-butenyl 4-diphosphate reductase (dmpp) (rxn08352_c0), EC 1.17.1.2
   NADH + H+ + 1-Hydroxy-2-methyl-2-butenyl 4-diphosphate -> H2O + NAD + DMAPP  (cytosol)
   Genes: ERIC2_RS16785

9. isopentenyl-diphosphate:NAD+ oxidoreductase (rxn08756_c0), EC 1.17.1.2
   NADH + H+ + 1-Hydroxy-2-methyl-2-butenyl 4-diphosphate -> H2O + NAD + Isopentenyldiphosphate  (cytosol)
   Genes: ERIC2_RS16785

10. CTP: 2-C-Methyl-D-erythritol 4-phosphate cytidylyltransferase (rxn03907_c0), EC 2.7.7.60
   CTP + 2-C-methyl-D-erythritol4-phosphate <-> PPi + 4--cytidine5-diphospho-2-C-methyl-D-erythritol  (cytosol)
   Genes: ERIC2_RS18505

11. ATP:4-(Cytidine 5'-diphospho)-2-C-methyl-D-erythritol 2-phosphotransferase (rxn03908_c0), EC 2.7.1.148
   ATP + 4--cytidine5-diphospho-2-C-methyl-D-erythritol <-> ADP + H+ + 2-phospho-4--cytidine5-diphospho-2-C-methyl-D-erythritol  (cytosol)
   Genes: ERIC2_RS19055

12. 2-Phospho-4-(cytidine 5'-diphospho)-2-C-methyl-D-erythritol CMP-lyase (cyclizing) (rxn03910_c0), EC 4.6.1.12
   2-phospho-4--cytidine5-diphospho-2-C-methyl-D-erythritol <-> CMP + 2-C-methyl-D-erythritol2-4-cyclodiphosphate  (cytosol)
   Genes: ERIC2_RS18500

13. isopentenyl-diphosphate:NAD(P)+ oxidoreductase (rxn04113_c0), EC 1.17.1.2
   NADPH + H+ + 1-Hydroxy-2-methyl-2-butenyl 4-diphosphate -> H2O + NADP + Isopentenyldiphosphate  (cytosol)
   Genes: ERIC2_RS16785

Genes: ERIC2_RS16785, ERIC2_RS16475, ERIC2_RS02545, ERIC2_RS06535, ERIC2_RS02410, ERIC2_RS06510, ERIC2_RS10120, ERIC2_RS06415, ERIC2_RS18500, ERIC2_RS19055, ERIC2_RS18505, ERIC2_RS15695, ERIC2_RS10130